Mus musculus (SchroederLabWSU/ecMMU1868-TPS): Galactose metabolism
Organism: Mus musculus
32 reactions and 18 genes.

1. Ketohexokinase
   ATP + D-Tagatose → D-Tagatofuranose 6-Phosphate + ADP + H+  (cytoplasm)
   Genes: Khk

2. Fructose-Bisphosphate Aldolase
   D-Tagatofuranose 6-Phosphate → Dihydroxyacetone Phosphate + D-Glyceraldehyde  (cytoplasm)
   Genes: Aldoc

3. D-Tagatose 1-phosphate D-glyceraldehyde-3-phosphate-lyase (reversible)
   Dihydroxyacetone Phosphate + D-Glyceraldehyde → D-Tagatose 1-Phosphate  (cytoplasm)
   Genes: Aldob
   MetaNetX MNXR99463

4. D-Tagatose 1-phosphate D-glyceraldehyde-3-phosphate-lyase
   D-Tagatose 1-Phosphate → Dihydroxyacetone Phosphate + D-Glyceraldehyde  (cytoplasm)
   Genes: Aldob
   MetaNetX MNXR99463

5. Fructose-Bisphosphate Aldolase (reversible)
   Dihydroxyacetone Phosphate + D-Glyceraldehyde → D-Tagatofuranose 6-Phosphate  (cytoplasm)
   Genes: Aldoc

6. Fructose-Bisphosphate Aldolase
   D-Tagatofuranose 6-Phosphate → Dihydroxyacetone Phosphate + D-Glyceraldehyde  (cytoplasm)
   Genes: Aldob

7. Fructose-Bisphosphate Aldolase (reversible)
   Dihydroxyacetone Phosphate + D-Glyceraldehyde → D-Tagatofuranose 6-Phosphate  (cytoplasm)
   Genes: Aldob

8. Fructose-Bisphosphate Aldolase
   D-Tagatofuranose 6-Phosphate → Dihydroxyacetone Phosphate + D-Glyceraldehyde  (cytoplasm)
   Genes: Aldoa

9. Fructose-Bisphosphate Aldolase (reversible)
   Dihydroxyacetone Phosphate + D-Glyceraldehyde → D-Tagatofuranose 6-Phosphate  (cytoplasm)
   Genes: Aldoa

10. Ketohexokinase (D-tagatose)
   ATP + D-Tagatose → ADP + H+ + D-Tagatose 1-Phosphate  (cytoplasm)
   Genes: Khk
   MetaNetX MNXR100938

11. Sucrose hydrolyzing enxyme  extracellular, EC 2.4.1.10, 2.4.1.4, 2.4.1.9, 3.2.1.10, 3.2.1.20, 3.2.1.26, 3.2.1.48
   H2O + Sucrose → D-Fructose + D-Glucose  (extracellular)
   Genes: Sis
   KEGG R00801, R06087; MetaNetX MNXR104638

12. Sucrose hydrolyzing enxyme  extracellular, EC 2.4.1.10, 2.4.1.4, 2.4.1.9, 3.2.1.10, 3.2.1.20, 3.2.1.26, 3.2.1.48
   H2O + Sucrose → D-Fructose + D-Glucose  (extracellular)
   Genes: Mgam
   KEGG R00801, R06087; MetaNetX MNXR104638

13. UDPgalactose:D-glucose 4-beta-D-galactosyltransferase, Golgi apparatus, EC 2.4.1.22
   D-Glucose + Uridine-5'-Diphosphate-D-Galactose → H+ + Lactose + Uridine Diphosphate  (Golgi)
   Genes: Lalba and B4galt1
   Rhea 12404, 12405; KEGG R00503, R06067; MetaNetX MNXR105080

14. UDPgalactose:D-glucose 4-beta-D-galactosyltransferase, Golgi apparatus, EC 2.4.1.22
   D-Glucose + Uridine-5'-Diphosphate-D-Galactose → H+ + Lactose + Uridine Diphosphate  (Golgi)
   Genes: B4galt2
   Rhea 12404, 12405; KEGG R00503, R06067; MetaNetX MNXR105080

15. Galactokinase, EC 2.7.1.6
   ATP + D-Galactose → ADP + (2R,3R,4S,5R,6R)-3,4,5-Trihydroxy-6-(Hydroxymethyl)Oxan-2-Yl Phosphate + H+  (cytoplasm)
   Genes: Galk1
   Rhea 13553, 13554; KEGG R01092; MetaNetX MNXR99985

16. Galactose 1 phosphate uridylyltransferase, EC 2.7.7.10, 2.7.7.64
   (2R,3R,4S,5R,6R)-3,4,5-Trihydroxy-6-(Hydroxymethyl)Oxan-2-Yl Phosphate + H+ + Uridine-5'-TrIphosphate → Diphosphate + Uridine-5'-Diphosphate-D-Galactose  (cytoplasm)
   Genes: Galt
   Rhea 14209, 14210; KEGG R00502; MetaNetX MNXR100014

17. Galactose 1 phosphate uridylyltransferase (reversible), EC 2.7.7.10, 2.7.7.64
   Diphosphate + Uridine-5'-Diphosphate-D-Galactose → (2R,3R,4S,5R,6R)-3,4,5-Trihydroxy-6-(Hydroxymethyl)Oxan-2-Yl Phosphate + H+ + Uridine-5'-TrIphosphate  (cytoplasm)
   Genes: Galt
   Rhea 14209, 14210; KEGG R00502; MetaNetX MNXR100014

18. UDPglucose--hexose-1-phosphate uridylyltransferase, EC 2.7.7.12
   (2R,3R,4S,5R,6R)-3,4,5-Trihydroxy-6-(Hydroxymethyl)Oxan-2-Yl Phosphate + Uridine-5'-Diphosphate-Glucose → D-Glucose 1-Phosphate + Uridine-5'-Diphosphate-D-Galactose  (cytoplasm)
   Genes: Galt
   Rhea 13989, 13990; KEGG R00955; MetaNetX MNXR143436

19. UTP-glucose-1-phosphate uridylyltransferase (irreversible), EC 2.7.7.64, 2.7.7.9
   D-Glucose 1-Phosphate + H+ + Uridine-5'-TrIphosphate → Diphosphate + Uridine-5'-Diphosphate-Glucose  (cytoplasm)
   Genes: Ugp2
   Rhea 19889, 19890; KEGG R00289; MetaNetX MNXR143121

20. UTP-glucose-1-phosphate uridylyltransferase (irreversible) (reversible), EC 2.7.7.64, 2.7.7.9
   Diphosphate + Uridine-5'-Diphosphate-Glucose → D-Glucose 1-Phosphate + H+ + Uridine-5'-TrIphosphate  (cytoplasm)
   Genes: Ugp2
   Rhea 19889, 19890; KEGG R00289; MetaNetX MNXR143121

21. UDPglucose--hexose-1-phosphate uridylyltransferase (reversible), EC 2.7.7.12
   D-Glucose 1-Phosphate + Uridine-5'-Diphosphate-D-Galactose → (2R,3R,4S,5R,6R)-3,4,5-Trihydroxy-6-(Hydroxymethyl)Oxan-2-Yl Phosphate + Uridine-5'-Diphosphate-Glucose  (cytoplasm)
   Genes: Galt
   Rhea 13989, 13990; KEGG R00955; MetaNetX MNXR143436

22. UDPglucose 4-epimerase, EC 5.1.3.2
   Uridine-5'-Diphosphate-Glucose → Uridine-5'-Diphosphate-D-Galactose  (cytoplasm)
   Genes: Gale
   Rhea 22168, 22169; KEGG R00291; MetaNetX MNXR143428

23. UDPglucose 4-epimerase (reversible), EC 5.1.3.2
   Uridine-5'-Diphosphate-D-Galactose → Uridine-5'-Diphosphate-Glucose  (cytoplasm)
   Genes: Gale
   Rhea 22168, 22169; KEGG R00291; MetaNetX MNXR143428

24. Galactokinase, EC 2.7.1.6
   ATP + D-Galactose → ADP + (2R,3R,4S,5R,6R)-3,4,5-Trihydroxy-6-(Hydroxymethyl)Oxan-2-Yl Phosphate + H+  (cytoplasm)
   Genes: Galk2
   Rhea 13553, 13554; KEGG R01092; MetaNetX MNXR99985

25. D-Galactose:NADP+ 1-oxidoreductase, EC 1.1.1.21
   D-Galactose + H+ + NADPH → Galactitol + NADP+  (cytoplasm)
   Genes: Akr1b1
   Rhea 37967, 37968; KEGG R01095; MetaNetX MNXR100003

26. D-Galactose:NADP+ 1-oxidoreductase (reversible), EC 1.1.1.21
   Galactitol + NADP+ → D-Galactose + H+ + NADPH  (cytoplasm)
   Genes: Akr1b1
   Rhea 37967, 37968; KEGG R01095; MetaNetX MNXR100003

27. D-Galactose:NADP+ 1-oxidoreductase, EC 1.1.1.21
   D-Galactose + H+ + NADPH → Galactitol + NADP+  (cytoplasm)
   Genes: Akr1a1
   Rhea 37967, 37968; KEGG R01095; MetaNetX MNXR100003

28. D-Galactose:NADP+ 1-oxidoreductase (reversible), EC 1.1.1.21
   Galactitol + NADP+ → D-Galactose + H+ + NADPH  (cytoplasm)
   Genes: Akr1a1
   Rhea 37967, 37968; KEGG R01095; MetaNetX MNXR100003

29. Lactose: (Acceptor) 3-Oxidoreductase
   Lactose + NAD+ → 3-Ketolactose + H+ + NADH  (extracellular)

30. Lactose: (Acceptor) 3-Oxidoreductase (reversible)
   3-Ketolactose + H+ + NADH → Lactose + NAD+  (extracellular)

31. B-galactosidase, extracellular, EC 3.2.1.108, 3.2.1.23
   H2O + Lactose → D-Galactose + D-Glucose  (extracellular)
   Genes: Lct
   Rhea 10076, 10077; KEGG R01100, R06114; MetaNetX MNXR101000

32. B-galactosidase, extracellular, EC 3.2.1.108, 3.2.1.23
   H2O + Lactose → D-Galactose + D-Glucose  (extracellular)
   Genes: Glb1
   Rhea 10076, 10077; KEGG R01100, R06114; MetaNetX MNXR101000